Glycerophospholipid metabolism in an organism or community that the file does not name
Subsystem of bin36.fa_assembly.RAST.mdl (vicru93/Community-scale-metabolic-modelling-in-AD), a genome-scale metabolic model of an organism or community that the file does not name. It holds 71 reactions and 10 genes.
The model file names no subsystems; reactions are grouped by the subsystem or pathway that their identifiers have in BiGG, VMH, KEGG or MetaCyc, so a group may be only a fragment of its pathway.

1. Lysophospholipase L1 (2-acylglycerophosphoethanolamine, n-C16:1) (periplasm), EC 3.1.1.5
   H2O + 1-Acyl-sn-glycero-3-phosphoethanolamine hexadec-9-enoyl ⇌ H+ + Glycerophosphoethanolamine + hexadecenoate  (cytosol)
   Genes: bin36.fa_assembly.RAST.CDS.1631
   MetaNetX MNXR142314

2. Lysophospholipase L2 (2-acylglycerophosphoethanolamine, n-C12:0), EC 3.1.1.5
   H2O + 2-Acyl-sn-glycero-3-phosphoethanolamine dodecanoyl ⇌ H+ + Glycerophosphoethanolamine + ddca  (cytosol)
   Genes: bin36.fa_assembly.RAST.CDS.1631
   MetaNetX MNXR142324

3. Lysophospholipase L1 (2-acylglycerophosphoethanolamine, n-C18:1) (periplasm), EC 3.1.1.5
   H2O + L-2-Lysophosphatidylethanolamine ⇌ H+ + Glycerophosphoethanolamine + octadecenoate  (cytosol)
   Genes: bin36.fa_assembly.RAST.CDS.1631
   MetaNetX MNXR142316

4. Lysophospholipase L2 (2-acylglycerophosphoethanolamine, n-C16:0), EC 3.1.1.5
   H2O + 2-Acyl-sn-glycero-3-phosphoethanolamine (n-C16:0) ⇌ H+ + Palmitate + Glycerophosphoethanolamine  (cytosol)
   Genes: bin36.fa_assembly.RAST.CDS.1631
   MetaNetX MNXR142327

5. Lysophospholipase L1 (2-acylglycerophosphotidate, n-C16:0) (periplasm), EC 3.1.1.5
   H2O + 1-hexadecanoyl-sn-glycerol 3-phosphate ⇌ 2 H+ + Glycerol-3-phosphate + Palmitate  (cytosol)
   Genes: bin36.fa_assembly.RAST.CDS.1631
   MetaNetX MNXR101144

6. Lysophospholipase L2 (2-acylglycerophosphotidate, n-C12:0), EC 3.1.1.5
   H2O + 2-dodecanoyl-sn-glycerol 3-phosphate ⇌ 2 H+ + Glycerol-3-phosphate + ddca  (cytosol)
   Genes: bin36.fa_assembly.RAST.CDS.1631
   MetaNetX MNXR135861

7. Lysophospholipase L1 (2-acylglycerophosphotidate, n-C12:0) (periplasm), EC 3.1.1.5
   H2O + 1-dodecanoyl-sn-glycerol 3-phosphate ⇌ H+ + Glycerol-3-phosphate + ddca  (cytosol)
   Genes: bin36.fa_assembly.RAST.CDS.1631
   MetaNetX MNXR135842

8. Lysophospholipase L2 (2-acylglycerophosphotidate, n-C18:1), EC 3.1.1.5
   H2O + 2-octadec-11-enoyl-sn-glycerol 3-phosphate ⇌ 2 H+ + Glycerol-3-phosphate + octadecenoate  (cytosol)
   Genes: bin36.fa_assembly.RAST.CDS.1631
   MetaNetX MNXR135865

9. Lysophospholipase L1 (2-acylglycerophosphotidate, n-C18:1) (periplasm), EC 3.1.1.5
   H2O + 1-octadec-11-enoyl-sn-glycerol 3-phosphate ⇌ 2 H+ + Glycerol-3-phosphate + octadecenoate  (cytosol)
   Genes: bin36.fa_assembly.RAST.CDS.1631
   MetaNetX MNXR135846

10. sn-Glycerol-3-phosphate:NADP+ 2-oxidoreductase, EC 1.1.1.94
   NADP + Glycerol-3-phosphate ⇌ NADPH + H+ + Glycerone-phosphate  (cytosol)
   Genes: bin36.fa_assembly.RAST.CDS.1087 and bin36.fa_assembly.RAST.CDS.1087_mRNA
   Rhea 11094, 11099; KEGG R00844; MetaNetX MNXR99877

11. sn-Glycerol-3-phosphate:NAD+ 2-oxidoreductase, EC 1.1.1.94, 1.1.1.8
   NAD + Glycerol-3-phosphate ⇌ NADH + H+ + Glycerone-phosphate  (cytosol)
   Genes: bin36.fa_assembly.RAST.CDS.1087 and bin36.fa_assembly.RAST.CDS.1087_mRNA
   Rhea 11095; KEGG R00842; MetaNetX MNXR99876

12. Phosphatidylglycerol synthase (n-C16:0), EC 2.7.8.5
   Glycerol-3-phosphate + CDP-1,2-dihexadecanoylglycerol ⇌ CMP + Phosphatidylglycerophosphate dihexadecanoyl  (cytosol)
   Genes: bin36.fa_assembly.RAST.CDS.1320_mRNA and bin36.fa_assembly.RAST.CDS.1320
   MetaNetX MNXR102592

13. Phosphatidylglycerol synthase (n-C18:1), EC 2.7.8.5
   Glycerol-3-phosphate + CDP-1,2-dioctadec-11-enoylglycerol ⇌ CMP + Phosphatidylglycerophosphate dioctadec-11-enoyl  (cytosol)
   Genes: bin36.fa_assembly.RAST.CDS.1320_mRNA and bin36.fa_assembly.RAST.CDS.1320
   MetaNetX MNXR135940

14. Lysophospholipase L2 (2-acylglycerophosphotidate, n-C18:0), EC 3.1.1.5
   H2O + 2-octadecanoyl-sn-glycerol 3-phosphate ⇌ 2 H+ + Glycerol-3-phosphate + ocdca  (cytosol)
   Genes: bin36.fa_assembly.RAST.CDS.1631
   MetaNetX MNXR101167

15. Lysophospholipase L1 (2-acylglycerophosphotidate, n-C18:0) (periplasm), EC 3.1.1.5
   H2O + 1-octadecanoyl-sn-glycerol 3-phosphate ⇌ H+ + Glycerol-3-phosphate + ocdca  (cytosol)
   Genes: bin36.fa_assembly.RAST.CDS.1631
   MetaNetX MNXR101146

16. Lysophospholipase L2 (2-acylglycerophosphotidate, n-C16:1), EC 3.1.1.5
   H2O + 2-hexadec-9-enoyl-sn-glycerol 3-phosphate ⇌ 2 H+ + Glycerol-3-phosphate + hexadecenoate  (cytosol)
   Genes: bin36.fa_assembly.RAST.CDS.1631
   MetaNetX MNXR135864

17. glycerol-3-phosphate acyltransferase (C12:0), EC 2.3.1.15
   Glycerol-3-phosphate + Dodecanoyl-ACP → ACP + 1-dodecanoyl-sn-glycerol 3-phosphate  (cytosol)
   Genes: bin36.fa_assembly.RAST.CDS.1678 and bin36.fa_assembly.RAST.CDS.1678_mRNA
   MetaNetX MNXR135825

18. 1-tetradecanoyl-sn-glycerol 3-phosphate O-acyltransferase (n-C12:0), EC 2.3.1.51
   H+ + Dodecanoyl-ACP + 1-dodecanoyl-sn-glycerol 3-phosphate → ACP + 1,2-didodecanoyl-sn-glycerol 3-phosphate  (cytosol)
   Genes: bin36.fa_assembly.RAST.CDS.288
   MetaNetX MNXR135724

19. CDP-diacylglycerol synthetase (n-C12:0), EC 2.7.7.41
   CTP + 1,2-didodecanoyl-sn-glycerol 3-phosphate → PPi + H+ + CDP-1,2-didodecanoylglycerol  (cytosol)
   Genes: bin36.fa_assembly.RAST.CDS.813_mRNA and bin36.fa_assembly.RAST.CDS.813
   MetaNetX MNXR97154

20. Phosphatidylglycerol synthase (n-C12:0), EC 2.7.8.5
   Glycerol-3-phosphate + CDP-1,2-didodecanoylglycerol ⇌ CMP + Phosphatidylglycerophosphate didodecanoyl  (cytosol)
   Genes: bin36.fa_assembly.RAST.CDS.1320_mRNA and bin36.fa_assembly.RAST.CDS.1320
   MetaNetX MNXR135937

21. Phosphatidylglycerol synthase (n-C18:0), EC 2.7.8.5
   Glycerol-3-phosphate + CDP-1,2-dioctadecanoylglycerol ⇌ CMP + Phosphatidylglycerophosphate dioctadecanoyl  (cytosol)
   Genes: bin36.fa_assembly.RAST.CDS.1320_mRNA and bin36.fa_assembly.RAST.CDS.1320
   MetaNetX MNXR102595

22. phosphatidylglycerol phosphate phosphatase (n-C18:0), EC 3.1.3.27
   H2O + Phosphatidylglycerophosphate dioctadecanoyl → Phosphate + H+ + Phosphatidylglycerol dioctadecanoyl  (cytosol)
   MetaNetX MNXR102566

23. Lysophospholipase L2 (2-acylglycerophosphotidate, n-C16:0), EC 3.1.1.5
   H2O + 2-hexadecanoyl-sn-glycerol 3-phosphate ⇌ 2 H+ + Glycerol-3-phosphate + Palmitate  (cytosol)
   Genes: bin36.fa_assembly.RAST.CDS.1631
   MetaNetX MNXR101165

24. Phosphatidylglycerol synthase (n-C14:1), EC 2.7.8.5
   Glycerol-3-phosphate + CDP-1,2-ditetradec-7-enoylglycerol ⇌ CMP + Phosphatidylglycerophosphate ditetradec-7-enoyl  (cytosol)
   Genes: bin36.fa_assembly.RAST.CDS.1320_mRNA and bin36.fa_assembly.RAST.CDS.1320
   MetaNetX MNXR135939

25. Lysophospholipase L2 (2-acylglycerophosphotidate, n-C14:0), EC 3.1.1.5
   H2O + 2-tetradecanoyl-sn-glycerol 3-phosphate ⇌ 2 H+ + Glycerol-3-phosphate + Myristic acid  (cytosol)
   Genes: bin36.fa_assembly.RAST.CDS.1631
   MetaNetX MNXR135862

26. glycerol-3-phosphate acyltransferase (C14:1), EC 2.3.1.15
   2 H+ + Glycerol-3-phosphate + Tetradecenoyl-ACP → ACP + 1-tetradec-7-enoyl-sn-glycerol 3-phosphate  (cytosol)
   Genes: bin36.fa_assembly.RAST.CDS.1678 and bin36.fa_assembly.RAST.CDS.1678_mRNA
   MetaNetX MNXR135826

27. Lysophospholipase L1 (2-acylglycerophosphotidate, n-C14:1) (periplasm), EC 3.1.1.5
   H2O + 1-tetradec-7-enoyl-sn-glycerol 3-phosphate → 2 H+ + Glycerol-3-phosphate + tetradecenoate  (cytosol)
   Genes: bin36.fa_assembly.RAST.CDS.1631
   MetaNetX MNXR135844

28. Phosphatidylglycerol synthase (n-C14:0), EC 2.7.8.5
   Glycerol-3-phosphate + CDP-1,2-ditetradecanoylglycerol ⇌ CMP + Phosphatidylglycerophosphate ditetradecanoyl  (cytosol)
   Genes: bin36.fa_assembly.RAST.CDS.1320_mRNA and bin36.fa_assembly.RAST.CDS.1320
   MetaNetX MNXR135938

29. glycerol-3-phosphate acyltransferase (C16:0), EC 2.3.1.15
   2 H+ + Glycerol-3-phosphate + Palmitoyl-ACP → ACP + 1-hexadecanoyl-sn-glycerol 3-phosphate  (cytosol)
   Genes: bin36.fa_assembly.RAST.CDS.1678 and bin36.fa_assembly.RAST.CDS.1678_mRNA
   MetaNetX MNXR135827

30. 1-hexadecanoyl-sn-glycerol 3-phosphate O-acyltransferase (n-C16:0), EC 2.3.1.51
   H+ + Palmitoyl-ACP + 1-hexadecanoyl-sn-glycerol 3-phosphate → ACP + 1,2-dihexadecanoyl-sn-glycerol 3-phosphate  (cytosol)
   Genes: bin36.fa_assembly.RAST.CDS.288
   MetaNetX MNXR135726

31. CDP-diacylglycerol synthetase (n-C16:0), EC 2.7.7.41
   CTP + 1,2-dihexadecanoyl-sn-glycerol 3-phosphate → PPi + H+ + CDP-1,2-dihexadecanoylglycerol  (cytosol)
   Genes: bin36.fa_assembly.RAST.CDS.813_mRNA and bin36.fa_assembly.RAST.CDS.813
   MetaNetX MNXR97157

32. Lysophospholipase L1 (2-acylglycerophosphotidate, n-C16:1) (periplasm), EC 3.1.1.5
   H2O + 1-hexadec-9-enoyl-sn-glycerol 3-phosphate ⇌ 2 H+ + Glycerol-3-phosphate + hexadecenoate  (cytosol)
   Genes: bin36.fa_assembly.RAST.CDS.1631
   MetaNetX MNXR135845

33. Lysophospholipase L1 (2-acylglycerophosphotidate, n-C14:0) (periplasm), EC 3.1.1.5
   H2O + 1-tetradecanoyl-sn-glycerol 3-phosphate ⇌ H+ + Glycerol-3-phosphate + Myristic acid  (cytosol)
   Genes: bin36.fa_assembly.RAST.CDS.1631
   MetaNetX MNXR135843

34. Phosphatidylglycerol synthase (n-C16:1), EC 2.7.8.5
   Glycerol-3-phosphate + CDP-1,2-dihexadec-9-enoylglycerol ⇌ CMP + Phosphatidylglycerophosphate dihexadec-9-enoyl  (cytosol)
   Genes: bin36.fa_assembly.RAST.CDS.1320_mRNA and bin36.fa_assembly.RAST.CDS.1320
   MetaNetX MNXR102594

35. Lysophospholipase L2 (2-acylglycerophosphoethanolamine, n-C14:0), EC 3.1.1.5
   H2O + 2-Acyl-sn-glycero-3-phosphoethanolamine tetradecanoyl ⇌ H+ + Glycerophosphoethanolamine + Myristic acid  (cytosol)
   Genes: bin36.fa_assembly.RAST.CDS.1631
   MetaNetX MNXR142325

36. Lysophospholipase L2 (2-acylglycerophosphoethanolamine, n-C18:1), EC 3.1.1.5
   H2O + 2-Acyl-sn-glycero-3-phosphoethanolamine octadec-11-enoyl ⇌ H+ + Glycerophosphoethanolamine + octadecenoate  (cytosol)
   Genes: bin36.fa_assembly.RAST.CDS.1631
   MetaNetX MNXR142330

37. Lysophospholipase L2 (2-acylglycerophosphoethanolamine, n-C18:0), EC 3.1.1.5
   H2O + 2-Acyl-sn-glycero-3-phosphoethanolamine (n-C18:0) ⇌ H+ + Glycerophosphoethanolamine + ocdca  (cytosol)
   Genes: bin36.fa_assembly.RAST.CDS.1631
   MetaNetX MNXR142329

38. Lysophospholipase L1 (2-acylglycerophosphoethanolamine, n-C14:0) (periplasm), EC 3.1.1.5
   H2O + 1-Acyl-sn-glycero-3-phosphoethanolamine tetradecanoyl ⇌ H+ + Glycerophosphoethanolamine + Myristic acid  (cytosol)
   Genes: bin36.fa_assembly.RAST.CDS.1631
   MetaNetX MNXR142311

39. Lysophospholipase L1 (2-acylglycerophosphoethanolamine, n-C12:0) (periplasm), EC 3.1.1.5
   H2O + 1-Acyl-sn-glycero-3-phosphoethanolamine dodecanoyl ⇌ H+ + Glycerophosphoethanolamine + ddca  (cytosol)
   Genes: bin36.fa_assembly.RAST.CDS.1631
   MetaNetX MNXR142310

40. Lysophospholipase L1 (2-acylglycerophosphoethanolamine, n-C16:0) (periplasm), EC 3.1.1.5
   H2O + 1-Acyl-sn-glycero-3-phosphoethanolamine hexadecanoyl ⇌ H+ + Palmitate + Glycerophosphoethanolamine  (cytosol)
   Genes: bin36.fa_assembly.RAST.CDS.1631
   MetaNetX MNXR142313

41. Lysophospholipase L1 (2-acylglycerophosphoglycerol, n-C16:0) (periplasm), EC 3.1.1.5
   H2O + 1-Acyl-sn-glycero-3-phosphoglycerol hexadecanoyl ⇌ H+ + Palmitate + Glycerophosphoglycerol  (cytosol)
   Genes: bin36.fa_assembly.RAST.CDS.1631
   MetaNetX MNXR135857

42. Lysophospholipase L2 (2-acylglycerophosphoglycerol, n-C16:0), EC 3.1.1.5
   H2O + 2-Acyl-sn-glycero-3-phosphoglycerol hexadecanoyl ⇌ H+ + Palmitate + Glycerophosphoglycerol  (cytosol)
   Genes: bin36.fa_assembly.RAST.CDS.1631
   MetaNetX MNXR135888

43. Lysophospholipase L1 (2-acylglycerophosphoglycerol, n-C16:1) (periplasm), EC 3.1.1.5
   H2O + 1-Acyl-sn-glycero-3-phosphoglycerol hexadec-9-enoyl ⇌ H+ + Glycerophosphoglycerol + hexadecenoate  (cytosol)
   Genes: bin36.fa_assembly.RAST.CDS.1631
   MetaNetX MNXR135858

44. Lysophospholipase L2 (2-acylglycerophosphoglycerol, n-C12:0), EC 3.1.1.5
   H2O + 2-Acyl-sn-glycero-3-phosphoglycerol dodecanoyl ⇌ H+ + ddca + Glycerophosphoglycerol  (cytosol)
   Genes: bin36.fa_assembly.RAST.CDS.1631
   MetaNetX MNXR135885

45. Lysophospholipase L1 (2-acylglycerophosphoglycerol, n-C12:0) (periplasm), EC 3.1.1.5
   H2O + 1-Acyl-sn-glycero-3-phosphoglycerol dodecanoyl ⇌ H+ + ddca + Glycerophosphoglycerol  (cytosol)
   Genes: bin36.fa_assembly.RAST.CDS.1631
   MetaNetX MNXR135854

46. Lysophospholipase L1 (2-acylglycerophosphoglycerol, n-C18:0) (periplasm), EC 3.1.1.5
   H2O + 1-Acyl-sn-glycero-3-phosphoglycerol octadecanoyl ⇌ H+ + ocdca + Glycerophosphoglycerol  (cytosol)
   Genes: bin36.fa_assembly.RAST.CDS.1631
   MetaNetX MNXR135859

47. Lysophospholipase L2 (2-acylglycerophosphoglycerol, n-C18:0), EC 3.1.1.5
   H2O + 2-Acyl-sn-glycero-3-phosphoglycerol octadecanoyl ⇌ H+ + ocdca + Glycerophosphoglycerol  (cytosol)
   Genes: bin36.fa_assembly.RAST.CDS.1631
   MetaNetX MNXR135890

48. Lysophospholipase L1 (2-acylglycerophosphoglycerol, n-C14:1) (periplasm), EC 3.1.1.5
   H2O + 1-Acyl-sn-glycero-3-phosphoglycerol tetradec-7-enoyl ⇌ H+ + Glycerophosphoglycerol + tetradecenoate  (cytosol)
   Genes: bin36.fa_assembly.RAST.CDS.1631
   MetaNetX MNXR135856

49. Lysophospholipase L2 (2-acylglycerophosphoglycerol, n-C14:0), EC 3.1.1.5
   H2O + 2-Acyl-sn-glycero-3-phosphoglycerol tetradecanoyl ⇌ H+ + Glycerophosphoglycerol + Myristic acid  (cytosol)
   Genes: bin36.fa_assembly.RAST.CDS.1631
   MetaNetX MNXR135886

50. Lysophospholipase L2 (2-acylglycerophosphoglycerol, n-C18:1), EC 3.1.1.5
   H2O + 2-Acyl-sn-glycero-3-phosphoglycerol octadec-11-enoyl ⇌ H+ + Glycerophosphoglycerol + octadecenoate  (cytosol)
   Genes: bin36.fa_assembly.RAST.CDS.1631
   MetaNetX MNXR135891

51. Lysophospholipase L1 (2-acylglycerophosphoglycerol, n-C14:0) (periplasm), EC 3.1.1.5
   H2O + 1-Acyl-sn-glycero-3-phosphoglycerol tetradecanoyl ⇌ H+ + Glycerophosphoglycerol + Myristic acid  (cytosol)
   Genes: bin36.fa_assembly.RAST.CDS.1631
   MetaNetX MNXR135855

52. Lysophospholipase L1 (2-acylglycerophosphoglycerol, n-C18:1) (periplasm), EC 3.1.1.5
   H2O + 1-Acyl-sn-glycero-3-phosphoglycerol octadec-11-enoyl ⇌ H+ + Glycerophosphoglycerol + octadecenoate  (cytosol)
   Genes: bin36.fa_assembly.RAST.CDS.1631
   MetaNetX MNXR135860

53. Lysophospholipase L2 (2-acylglycerophosphoglycerol, n-C16:1), EC 3.1.1.5
   H2O + 2-Acyl-sn-glycero-3-phosphoglycerol hexadec-9-enoyl ⇌ H+ + Glycerophosphoglycerol + hexadecenoate  (cytosol)
   Genes: bin36.fa_assembly.RAST.CDS.1631
   MetaNetX MNXR135889

54. Lysophospholipase L2 (2-acylglycerophosphoethanolamine, n-C16:1), EC 3.1.1.5
   H2O + 2-Acyl-sn-glycero-3-phosphoethanolamine hexadec-9-enoyl ⇌ H+ + Glycerophosphoethanolamine + hexadecenoate  (cytosol)
   Genes: bin36.fa_assembly.RAST.CDS.1631
   MetaNetX MNXR142328

55. Lysophospholipase L1 (2-acylglycerophosphoethanolamine, n-C14:1) (periplasm), EC 3.1.1.5
   H2O + 1-Acyl-sn-glycero-3-phosphoethanolamine tetradec-7-enoyl ⇌ H+ + Glycerophosphoethanolamine + tetradecenoate  (cytosol)
   Genes: bin36.fa_assembly.RAST.CDS.1631
   MetaNetX MNXR142312

56. 1-tetradec-7-enoyl-sn-glycerol 3-phosphate O-acyltransferase (n-C14:1), EC 2.3.1.51
   H+ + Tetradecenoyl-ACP + 1-tetradec-7-enoyl-sn-glycerol 3-phosphate → ACP + 1,2-ditetradec-7-enoyl-sn-glycerol 3-phosphate  (cytosol)
   Genes: bin36.fa_assembly.RAST.CDS.288
   MetaNetX MNXR135725

57. CDP-diacylglycerol synthetase (n-C14:1), EC 2.7.7.41
   CTP + 1,2-ditetradec-7-enoyl-sn-glycerol 3-phosphate → PPi + H+ + CDP-1,2-ditetradec-7-enoylglycerol  (cytosol)
   Genes: bin36.fa_assembly.RAST.CDS.813_mRNA and bin36.fa_assembly.RAST.CDS.813
   MetaNetX MNXR97156

58. 1-tetradecanoyl-sn-glycerol 3-phosphate O-acyltransferase (n-C14:0), EC 2.3.1.51
   H+ + Myristoyl-ACP + 1-tetradecanoyl-sn-glycerol 3-phosphate → ACP + 1,2-ditetradecanoyl-sn-glycerol 3-phosphate  (cytosol)
   Genes: bin36.fa_assembly.RAST.CDS.288
   MetaNetX MNXR120588

59. CDP-diacylglycerol synthetase (n-C14:0), EC 2.7.7.41
   CTP + 1,2-ditetradecanoyl-sn-glycerol 3-phosphate → PPi + H+ + CDP-1,2-ditetradecanoylglycerol  (cytosol)
   Genes: bin36.fa_assembly.RAST.CDS.813_mRNA and bin36.fa_assembly.RAST.CDS.813
   MetaNetX MNXR97155

60. Lysophospholipase L2 (2-acylglycerophosphoglycerol, n-C14:1), EC 3.1.1.5
   H2O + 2-Acyl-sn-glycero-3-phosphoglycerol tetradec-7-enoyl → H+ + Glycerophosphoglycerol + tetradecenoate  (cytosol)
   Genes: bin36.fa_assembly.RAST.CDS.1631
   MetaNetX MNXR135887

61. 1-octadec-7-enoyl-sn-glycerol 3-phosphate O-acyltransferase (n-C18:1), EC 2.3.1.51
   H+ + Octadecenoyl-ACP + 1-octadec-11-enoyl-sn-glycerol 3-phosphate → ACP + 1,2-dioctadec-11-enoyl-sn-glycerol 3-phosphate  (cytosol)
   Genes: bin36.fa_assembly.RAST.CDS.288
   MetaNetX MNXR135729

62. CDP-diacylglycerol synthetase (n-C18:1), EC 2.7.7.41
   CTP + 1,2-dioctadec-11-enoyl-sn-glycerol 3-phosphate → PPi + H+ + CDP-1,2-dioctadec-11-enoylglycerol  (cytosol)
   Genes: bin36.fa_assembly.RAST.CDS.813_mRNA and bin36.fa_assembly.RAST.CDS.813
   MetaNetX MNXR97161

63. Lysophospholipase L2 (2-acylglycerophosphoethanolamine, n-C14:1), EC 3.1.1.5
   H2O + 2-Acyl-sn-glycero-3-phosphoethanolamine tetradec-7-enoyl → H+ + Glycerophosphoethanolamine + tetradecenoate  (cytosol)
   Genes: bin36.fa_assembly.RAST.CDS.1631
   MetaNetX MNXR142326

64. 1-octadecanoyl-sn-glycerol 3-phosphate O-acyltransferase (n-C18:0), EC 2.3.1.51
   2 H+ + Octadecanoyl-ACP + 1-octadecanoyl-sn-glycerol 3-phosphate → ACP + 1,2-dioctadecanoyl-sn-glycerol 3-phosphate  (cytosol)
   Genes: bin36.fa_assembly.RAST.CDS.288
   MetaNetX MNXR135728

65. CDP-diacylglycerol synthetase (n-C18:0), EC 2.7.7.41
   CTP + 1,2-dioctadecanoyl-sn-glycerol 3-phosphate → PPi + H+ + CDP-1,2-dioctadecanoylglycerol  (cytosol)
   Genes: bin36.fa_assembly.RAST.CDS.813_mRNA and bin36.fa_assembly.RAST.CDS.813
   MetaNetX MNXR97160

66. Phosphatidylserine syntase (n-C18:0), EC 2.7.8.8
   L-Serine + CDP-1,2-dioctadecanoylglycerol → CMP + 2 H+ + phosphatidylserine dioctadecanoyl  (cytosol)
   MetaNetX MNXR103271

67. Phosphatidylserine decarboxylase (n-C18:0), EC 4.1.1.65
   phosphatidylserine dioctadecanoyl + 2 H+ → CO2 + phosphatidylethanolamine dioctadecanoyl  (cytosol)
   MetaNetX MNXR103234

68. 1-hexadec-7-enoyl-sn-glycerol 3-phosphate O-acyltransferase (n-C16:1), EC 2.3.1.51
   H+ + Hexadecenoyl-ACP + 1-hexadec-9-enoyl-sn-glycerol 3-phosphate → ACP + 1,2-dihexadec-9-enoyl-sn-glycerol 3-phosphate  (cytosol)
   Genes: bin36.fa_assembly.RAST.CDS.288
   MetaNetX MNXR135727

69. CDP-diacylglycerol synthetase (n-C16:1), EC 2.7.7.41
   CTP + 1,2-dihexadec-9-enoyl-sn-glycerol 3-phosphate → PPi + H+ + CDP-1,2-dihexadec-9-enoylglycerol  (cytosol)
   Genes: bin36.fa_assembly.RAST.CDS.813_mRNA and bin36.fa_assembly.RAST.CDS.813
   MetaNetX MNXR97159

70. Lysophospholipase L1 (2-acylglycerophosphoethanolamine, n-C18:0) (periplasm), EC 3.1.1.5
   H2O + H+ + L-2-Lysophosphatidylethanolamine → Glycerophosphoethanolamine + ocdca  (cytosol)
   Genes: bin36.fa_assembly.RAST.CDS.1631
   MetaNetX MNXR142315

71. Lysophospholipase L2 (2-acylglycerophosphotidate, n-C14:1), EC 3.1.1.5
   H2O + 2-tetradec-7-enoyl-sn-glycerol 3-phosphate → 2 H+ + Glycerol-3-phosphate + tetradecenoate  (cytosol)
   Genes: bin36.fa_assembly.RAST.CDS.1631
   MetaNetX MNXR135863

Genes: bin36.fa_assembly.RAST.CDS.1631, bin36.fa_assembly.RAST.CDS.288, bin36.fa_assembly.RAST.CDS.813_mRNA, bin36.fa_assembly.RAST.CDS.813, bin36.fa_assembly.RAST.CDS.1087, bin36.fa_assembly.RAST.CDS.1087_mRNA, bin36.fa_assembly.RAST.CDS.1320_mRNA, bin36.fa_assembly.RAST.CDS.1320, bin36.fa_assembly.RAST.CDS.1678, bin36.fa_assembly.RAST.CDS.1678_mRNA